Gut microbiome atlas model msp_0313: Citrate cycle (TCA cycle)
Organism: Veillonella parvula (metagenomic species pangenome msp_0313)
6 reactions.
The model file names no subsystems; reactions are grouped by the subsystem or pathway that their identifiers have in BiGG, VMH, KEGG or MetaCyc, so a group may be only a fragment of its pathway.

- ATP + Pyruvate + H2CO3 ⇌ ADP + Phosphate + Oxaloacetate + H+ in the cytosol. Pyruvate:carbon-dioxide ligase (ADP-forming) (EC 6.4.1.1), no gene assigned.
- L-Malate ⇌ H2O + Fumarate in the cytosol. (S)-Malate hydro-lyase (EC 4.2.1.2), no gene assigned.
- Succinate + Q ⇌ Fumarate + QH2 in the cytosol. Succinate:ubiquinone oxidoreductase (EC 1.3.5.1), no gene assigned.
- Citrate ⇌ H2O + cis-Aconitate in the cytosol. citrate hydro-lyase (EC 4.2.1.3, 4.2.1.4), no gene assigned.
- Isocitrate ⇌ H2O + cis-Aconitate in the cytosol. isocitrate hydro-lyase (EC 4.2.1.3), no gene assigned.
- CoA + 2-Oxoglutarate + 2 Oxidizedferredoxin → CO2 + 2 H+ + Succinyl-CoA + 2 Reducedferredoxin in the cytosol. 2-oxoglutarate:ferredoxin oxidoreductase (decarboxylating) (EC 1.2.7.3), no gene assigned.